SRR9274897.asm1 (Gibbons-Lab/2021_microbiome_course_data): Valine, leucine and isoleucine degradation
Organism: an organism or community that the file does not name
8 reactions and 7 genes.
The model file names no subsystems; reactions are grouped by the subsystem or pathway that their identifiers have in BiGG, VMH, KEGG or MetaCyc, so a group may be only a fragment of its pathway.

1. 2 Methylprop 2 enoyl CoA  2 Methylbut 2 enoyl CoA, EC 4.2.1.17
   Trans-2-Methylbut-2-enoyl-CoA + H2O → (S)-3-Hydroxy-2-methylbutyryl-CoA  (cytosol)

2. 3 hydroxyacyl CoA dehydrogenase  2 Methylacetoacetyl CoA, EC 1.1.1.178, 1.1.1.35
   (S)-3-Hydroxy-2-methylbutyryl-CoA + NAD+ ⇌ 2-Methyl-3-acetoacetyl-CoA + H+ + NADH  (cytosol)
   Genes: k141_16_2

3. 2-Methylacetyl-CoA thiolase, EC 2.3.1.16, 2.3.1.9
   2-Methyl-3-acetoacetyl-CoA + CoA → Acetyl-CoA + Propanoyl-CoA  (cytosol)

4. Methylcrotonoyl-CoA carboxylase, EC 6.4.1.4
   3-Methylbut-2-enoyl-CoA + ATP + Bicarbonate → 3-Methylglutaconyl-CoA + ADP + H+ + Phosphate  (cytosol)
   Genes: k141_122_60 or k141_150_37

5. Methylglutaconyl-CoA hydratase, EC 4.2.1.18
   3-Methylglutaconyl-CoA + H2O ⇌ Hydroxymethylglutaryl CoA  (cytosol)

6. 2-oxoisovalerate dehydrogenase (acylating; 4-methyl-2-oxopentaoate), EC 1.2.1.25
   4-Methyl-2-oxopentanoate + CoA + NAD+ ⇌ CO2 + Isovaleryl-CoA + NADH  (cytosol)
   Genes: k141_121_37 or k141_150_59 or k141_48_31 or (k141_48_31 and k141_52_85)

7. 2-oxoisovalerate dehydrogenase (acylating; 3-methyl-2-oxobutanoate), EC 1.2.1.25
   3-Methyl-2-oxobutanoate + CoA + NAD+ → CO2 + Isobutyryl-CoA + NADH  (cytosol)
   Genes: k141_121_37 or k141_150_59 or k141_48_31 or (k141_48_31 and k141_52_85)

8. 2-oxoisovalerate dehydrogenase (acylating; 3-methyl-2-oxopentanoate), EC 1.2.1.25
   (S)-3-Methyl-2-oxopentanoate + CoA + NAD+ → 2-Methylbutanoyl-CoA + CO2 + NADH  (cytosol)
   Genes: k141_121_37 or k141_150_59 or k141_48_31 or (k141_48_31 and k141_52_85)